SRR9274607.asm1 (Gibbons-Lab/2021_microbiome_course_data): Pyruvate metabolism
Organism: an organism or community that the file does not name
18 reactions and 22 genes.
The model file names no subsystems; reactions are grouped by the subsystem or pathway that their identifiers have in BiGG, VMH, KEGG or MetaCyc, so a group may be only a fragment of its pathway.

1. AADb
   Acetate + ATP ⇌ Acetyl-adenylate + Diphosphate  (cytosol)
   Genes: k141_1988_16

2. AADa
   Acetyl-adenylate + CoA ⇌ Acetyl-CoA + AMP  (cytosol)
   Genes: k141_1988_16

3. Acetaldehyde dehydrogenase (acetylating), EC 1.2.1.10
   Acetaldehyde + CoA + NAD+ ⇌ Acetyl-CoA + H+ + NADH  (cytosol)
   Genes: k141_1150_26 or k141_1503_5

4. Phosphotransacetylase, EC 2.3.1.8
   Acetyl-CoA + Phosphate ⇌ Acetyl phosphate + CoA  (cytosol)
   Genes: k141_844_16 or k141_92_2

5. Acetate kinase, EC 2.7.2.1, 2.7.2.15
   Acetate + ATP ⇌ Acetyl phosphate + ADP  (cytosol)
   Genes: k141_758_34 or k141_92_1

6. Succinyl-CoA:acetate CoA transferase, EC 2.8.3.18
   Acetate + Succinyl-CoA ⇌ Acetyl-CoA + Succinate  (cytosol)
   Genes: k141_564_13

7. 2-alpha-Hydroxyethylthiamine diphosphate lipoamide
   Hydroxy ethyl Thiamin diphosphate + Lipoamide ⇌ S-Acetyldihydrolipoamide + Thiamine diphosphate  (cytosol)
   Genes: k141_1319_123

8. Acetyl-CoA synthetase, EC 6.2.1.1
   Acetate + ATP + CoA → Acetyl-CoA + AMP + Diphosphate  (cytosol)
   Genes: k141_1988_16

9. Aldose reductase (acetol)
   Acetol cytosol + H+ + NADPH → (S)-Propane-1,2-diol + NADP+  (cytosol)
   Genes: k141_614_35

10. Lactate racemase, EC 5.1.2.1
   L-Lactate ⇌ D-Lactate  (cytosol)

11. D-lactate dehydrogenase, EC 1.1.1.28
   D-Lactate + NAD+ ⇌ H+ + NADH + Pyruvate  (cytosol)
   Genes: k141_615_10

12. Pyruvate formate lyase, EC 2.3.1.54
   CoA + Pyruvate → Acetyl-CoA + Formate  (cytosol)
   Genes: k141_545_20 or k141_614_75 or (k141_614_75 and k141_614_76)

13. Pyruvate flavodoxin oxidoreductase, EC 1.2.7.-, 1.2.7.1
   CoA + Flavodoxin (oxidized) - obsolete + H+ + Pyruvate → Acetyl-CoA + CO2 + Flavodoxin (reduced) - obsolete  (cytosol)
   Genes: k141_30_56 or (k141_30_56 and k141_836_10)

14. Sodium transport out via ABC system, EC 3.6.3.15, 3.6.3.7
   ATP [cytosol] + H2O [cytosol] + Sodium [cytosol] → ADP [cytosol] + H+ [cytosol] + Sodium [extracellular space] + Phosphate [cytosol]
   Genes: k141_1552_66 or (k141_1578_3 and k141_1578_4)

15. Oxaloacetate decarboxylase, EC 1.1.1.38, 1.1.1.40, 4.1.1.3
   H+ + Oxaloacetate → CO2 + Pyruvate  (cytosol)
   Genes: k141_1866_37 or k141_844_16

16. Oxaloacetate decarboxylase sodium pump
   H+ [cytosol] + 2 Sodium [cytosol] + Oxaloacetate [cytosol] → CO2 [cytosol] + 2 Sodium [periplasm] + Pyruvate [cytosol]
   Genes: k141_1866_37

17. Alcohol dehydrogenase  reverse rxn  acetaldehyde   ethanol, EC 1.1.1.1, 1.1.1.71
   Acetaldehyde + H+ + NADH ⇌ Ethanol + NAD+  (cytosol)
   Genes: k141_1503_5 or k141_168_19 or k141_594_5

18. Alcohol dehydrogenase (ethanol), EC 1.1.1.1, 1.1.1.71
   Ethanol + NAD+ ⇌ Acetaldehyde + H+ + NADH  (cytosol)
   Genes: k141_1150_26 or k141_1503_5 or k141_168_19 or k141_594_5

Genes: k141_1988_16, k141_1150_26, k141_1503_5, k141_758_34, k141_92_1, k141_1319_123, k141_168_19, k141_594_5, k141_614_35, k141_615_10, k141_1552_66, k141_1578_3, k141_1578_4, k141_1866_37, k141_844_16, k141_545_20, k141_614_75, k141_614_76, k141_30_56, k141_836_10, k141_92_2, k141_564_13